Aminobenzoate degradation in Bacillus megaterium DSM319
Subsystem of AGORA 1.03 Bacillus megaterium DSM319, a genome-scale metabolic model of Bacillus megaterium DSM319. It holds 3 reactions and 6 genes.

- 4-hydroxybenzoate + H+ <-> CO2 + Phenol in the cytosol. 4 hydroxybenzoate carboxy lyase phenol forming, encoded by g.2568.peg.3587.
- 4-nitrophenyl phosphate(2-) + H2O -> H+ + phosphate + 4-Hydroxynitrobenzene, p-Nitrophenol in the cytosol. 4-Nitrophenyl phosphate phosphohydrolase, encoded by g.2568.peg.607 or g.2568.peg.4910 or g.2568.peg.2512 or g.2568.peg.757.
- Benzamide + H2O -> benzoate + Ammonium in the cytosol. Acylamide aminohydrolase, encoded by g.2568.peg.654.